AGORA2 Salmonella enterica subsp enterica serovar Enteritidis str 13 1: Glutamate metabolism
Organism: Salmonella enterica subsp enterica serovar Enteritidis str 13 1
12 reactions and 19 genes.

- D-Glutamate <=> 5-Oxo-D-proline + H2O in the cytosol. D-Glutamate hydro-lyase (cyclizing), encoded by SEE13_RS38455.
- D-Glutamate <=> L-glutamate in the cytosol. glutamate racemase (EC 5.1.1.3), encoded by 696866.4.776.peg.
- 2-Oxoglutarate + L-alanine <=> L-glutamate + Pyruvate in the cytosol. L-Alanine Transaminase (EC 2.6.1.2), encoded by 696866.4.1118.peg.
- ATP + L-glutamate + H+ <=> ADP + L-Glutamyl 1-phosphate in the cytosol. ATP:L-glutamate 1-phosphotransferase, encoded by SEE13_RS26740 or WP_000111274.1.
- ATP + L-glutamate + Ammonium => ADP + L-glutamine + H+ + phosphate in the cytosol. Glutamine Synthetase (EC 6.3.1.2), encoded by 696866.4.636_18.peg.
- L-glutamine + H2O => L-glutamate + Ammonium in the cytosol. glutaminase (EC 1.4.1.13, 1.4.7.1, 3.5.1.2, 3.5.1.38, 4.3.3.6, 6.3.4.2, 6.3.5.2, 6.3.5.4, 6.3.5.5), encoded by 696866.4.3806.peg.
- L-glutamate + H+ => 4-Aminobutanoate + CO2 in the cytosol. Glutamate Decarboxylase (EC 4.1.1.15), encoded by WP_001278580.1 or WP_000978691.1.
- 4-Aminobutanoate + 2-Oxoglutarate => L-glutamate + Succinic semialdehyde in the cytosol. 4-aminobutyrate transaminase (EC 2.6.1.19), encoded by SEE13_RS42780.
- 2 L-glutamate + NADP+ <=> 2-Oxoglutarate + L-glutamine + H+ + NADPH in the cytosol. L-Glutamate:NADP+ oxidoreductase (transaminating) (EC 1.4.1.13), encoded by (SEE13_RS30985 or SEE13_RS38660 or SEE13_RS38400) and SEE13_RS38655.
- 2-Oxoglutarate + L-glutamine + H+ + NADH => 2 L-glutamate + NAD+ in the cytosol. glutamate synthase (NADH2) (EC 1.4.1.13), encoded by 696866.4.1401_2.peg or 696866.4.3079_1.peg or 696866.4.3080_2.peg.
- 1-Pyrroline-5-carboxylate + 2 H2O + NAD+ => L-glutamate + H+ + NADH in the cytosol. 1-pyrroline-5-carboxylate dehydrogenase (EC 1.5.1.12), encoded by SEE13_RS39585 or SEE13_RS48080.
- L-Glutamate 5-semialdehyde + H2O + NAD+ => L-glutamate + 2 H+ + NADH in the cytosol. 1-pyrroline-5-carboxylate dehydrogenase (EC 1.5.1.12), encoded by SEE13_RS39585 or SEE13_RS48080.

Genes: SEE13_RS42780, 696866.4.1118.peg, SEE13_RS26740, WP_000111274.1, 696866.4.636_18.peg, WP_001278580.1, WP_000978691.1, SEE13_RS38455, 696866.4.3806.peg, SEE13_RS30985, SEE13_RS38660, SEE13_RS38400, SEE13_RS38655, 696866.4.776.peg, 696866.4.1401_2.peg, 696866.4.3079_1.peg, 696866.4.3080_2.peg, SEE13_RS39585, SEE13_RS48080